STARCH AND SUCROSE METABOLISM in an organism or community that the file does not name
Subsystem of reduced_model_S34 (LewisLabUCSD/iCHO3K), a genome-scale metabolic model of an organism or community that the file does not name. It holds 7 reactions and 8 genes.

- 3 udpglucose + primed glycogenin (glycogenin-8[1,4-glc]) -> 3 H+ + 3 udp c9h11n2o12p2 + glycogen, structure 1 (glycogenin-11[1,4-glc]) in the cytosol. glycogen synthase (ggn -> glygn1), encoded by (Gyg1 and Gys2) or (Gyg1 and Gys1).
- glycogen, structure 1 (glycogenin-11[1,4-glc]) -> glycogen, structure 2 (glycogenin-1,6-{7[1,4-glc], 4[1,4-glc]}) in the cytosol. 1,4-alpha-glucan branching enzyme (glygn1 -> glygn2), encoded by Gbe1.
- h2o + maltotriose c18h32o16 -> d-glucose + maltose c12h22o11 in the lysosome. Maltodextrin glucosidase (maltotriose), lysosome (EC 3.2.1.20), encoded by Gaa.
- h2o + maltose c12h22o11 -> 2 d-glucose in the lysosome. alpha-glucosidase, lysosomal (EC 3.2.1.20), encoded by Gaa.
- h2o + maltopentaose -> d-glucose + maltotetraose in the extracellular space. Alpha-Amylase (EC 3.2.1.20, 3.2.1.74), encoded by LOC100766318 or LOC100767001.
- h2o + maltotetraose -> maltotriose c18h32o16 + d-glucose in the extracellular space. Alpha-Amylase, encoded by LOC100766318 or LOC100767001.
- h2o + 2 NAD+ + udpglucose -> 3 H+ + 2 NADH + udp-d-glucuronate in the cytosol. UDPglucose 6-dehydrogenase (EC 1.1.1.22), encoded by LOC100767827.